Central Metabolism in an organism or community that the file does not name
Subsystem of SRR9274688.asm1 (Gibbons-Lab/2021_microbiome_course_data), a genome-scale metabolic model of an organism or community that the file does not name. It holds 6 reactions and 8 genes.
The model file names no subsystems; reactions are grouped by the subsystem or pathway that their identifiers have in BiGG, VMH, KEGG or MetaCyc, so a group may be only a fragment of its pathway.

1. 1,3-propanediol dehydrogenase (13PPDH), EC 1.1.1.202
   3-Hydroxypropanal + H+ + NADH <=> 1,3-Propanediol + NAD+  (cytosol)
   Genes: k141_143_14

2. Isobutyryl-CoA mutase (IBTMr), EC 5.4.99.13
   Butanoyl-CoA <=> Isobutyryl-CoA  (cytosol)
   Genes: k141_166_25

3. Inositol 2-dehydrogenase (INS2D), EC 1.1.1.18
   Myo-Inositol + NAD+ => 2-Inosose + H+ + NADH  (cytosol)
   Genes: k141_119_14

4. 3-oxoacid CoA-transferase (Succinyl-CoA: acetoacetate) (OCOAT1), EC 2.8.3.5
   Acetoacetate + Succinyl-CoA <=> Acetoacetyl-CoA + Succinate  (cytosol)
   Genes: k141_92_15

5. Fumarate reductase / succinate dehydrogenase (irreversible) (periplasmic, membrane potential dissipating) (FRD2rpp)
   2 H+ [periplasm] + Menaquinone 8 [cytosol] + Succinate [cytosol] => Fumarate [cytosol] + 2 H+ [cytosol] + Menaquinol 8 [cytosol]
   Genes: k141_26_2 and k141_26_3 and k141_26_4

6. Pyruvate,phosphate dikinase. (PPDK), EC 2.7.9.1
   ATP + Phosphate + Pyruvate => AMP + H+ + Phosphoenolpyruvate + Diphosphate  (cytosol)
   Genes: k141_192_19